Pathway: Thiamine metabolism - Betaproteobacteria bacterium UKL13-2
KEGG pathway beb00730
Organism: Betaproteobacteria bacterium UKL13-2 (Prokaryotes > Bacteria > Betaproteobacteria > unclassified Betaproteobacteria)
Genes are placed on KEGG's reference pathway by orthology. The organism may not use every step.
Class: Metabolism > Metabolism of cofactors and vitamins

## Thiamine biosynthesis, prokaryotes, AIR (+ DXP/tyrosine) => TMP/TPP (module M00127, partly present)
1) Sulfur-carrier protein => Adenylyl-[sulfur-carrier protein]. Reaction R07459. No gene is listed for this step.
2) Adenylyl-[sulfur-carrier protein] => Thiocarboxy-[sulfur-carrier protein]. Reaction R07461. No gene is listed for this step.
3) New starting compound: L-Tyrosine => Iminoglycine. Reaction R10246. No gene is listed for this step.
4) 1-Deoxy-D-xylulose 5-phosphate + Iminoglycine + Thiocarboxy-[sulfur-carrier protein] => 2-[(2R,5Z)-2-Carboxy-4-methylthiazol-5(2H)-ylidene]ethyl phosphate. 1-Deoxy-D-xylulose 5-phosphate + Iminoglycine + Thiocarboxy-[sulfur-carrier protein] <=> 2-[(2R,5Z)-2-Carboxy-4-methylthiazol-5(2H)-ylidene]ethyl phosphate + Sulfur-carrier protein + 2 H2O (R10247, EC 2.8.1.10). Catalysed by thiazole synthase: AEM42_01225.
5) 2-[(2R,5Z)-2-Carboxy-4-methylthiazol-5(2H)-ylidene]ethyl phosphate => 2-(2-Carboxy-4-methylthiazol-5-yl)ethyl phosphate. Reaction R09977. No gene is listed for this step.
6) New starting compound: Aminoimidazole ribotide => 4-Amino-2-methyl-5-(phosphooxymethyl)pyrimidine. Aminoimidazole ribotide + S-Adenosyl-L-methionine <=> 4-Amino-2-methyl-5-(phosphooxymethyl)pyrimidine + 5'-Deoxyadenosine + L-Methionine + Formate + CO (R03472, EC 4.1.99.17). Catalysed by phosphomethylpyrimidine synthase: AEM42_00260.
7) 4-Amino-2-methyl-5-(phosphooxymethyl)pyrimidine => 4-Amino-5-hydroxymethyl-2-methylpyrimidine diphosphate. ATP + 4-Amino-2-methyl-5-(phosphooxymethyl)pyrimidine <=> ADP + 4-Amino-5-hydroxymethyl-2-methylpyrimidine diphosphate (R04509, EC 2.7.4.7). Catalysed by hydroxymethylpyrimidine/phosphomethylpyrimidine kinase: AEM42_01905.
8) 4-Amino-5-hydroxymethyl-2-methylpyrimidine diphosphate + 2-(2-Carboxy-4-methylthiazol-5-yl)ethyl phosphate => Thiamin monophosphate. 4-Amino-5-hydroxymethyl-2-methylpyrimidine diphosphate + 2-(2-Carboxy-4-methylthiazol-5-yl)ethyl phosphate <=> Thiamin monophosphate + Diphosphate + CO2 (R10712, EC 2.5.1.3). Catalysed by thiamine-phosphate pyrophosphorylase: AEM42_01900.
9) Thiamin monophosphate => Thiamin diphosphate. ATP + Thiamin monophosphate <=> ADP + Thiamin diphosphate (R00617, EC 2.7.4.16). Catalysed by thiamine-monophosphate kinase: AEM42_10925.

## Thiamine salvage pathway, HMP/HET => TMP (module M00899, partly present)
1) 5-(2-Hydroxyethyl)-4-methylthiazole => 4-Methyl-5-(2-phosphooxyethyl)thiazole. Reaction R04448. No gene is listed for this step.
2) New starting compound: 4-Amino-5-hydroxymethyl-2-methylpyrimidine => 4-Amino-2-methyl-5-(phosphooxymethyl)pyrimidine. ATP + 4-Amino-5-hydroxymethyl-2-methylpyrimidine <=> ADP + 4-Amino-2-methyl-5-(phosphooxymethyl)pyrimidine (R03471, EC 2.7.1.49). Catalysed by hydroxymethylpyrimidine/phosphomethylpyrimidine kinase: AEM42_01905.
3) 4-Amino-2-methyl-5-(phosphooxymethyl)pyrimidine => 4-Amino-5-hydroxymethyl-2-methylpyrimidine diphosphate. Reaction R04509 (AEM42_01905), as in step 7 of module M00127.
4) 4-Amino-5-hydroxymethyl-2-methylpyrimidine diphosphate + 4-Methyl-5-(2-phosphooxyethyl)thiazole => Thiamin monophosphate. 4-Amino-5-hydroxymethyl-2-methylpyrimidine diphosphate + 4-Methyl-5-(2-phosphooxyethyl)thiazole <=> Diphosphate + Thiamin monophosphate (R03223, EC 2.5.1.3). Catalysed by thiamine-phosphate pyrophosphorylase: AEM42_01900.

## Further reactions
Thiamin monophosphate => Thiamine. Thiamin monophosphate + H2O <=> Thiamine + Orthophosphate (R02135, EC 3.1.3.100). Catalysed by ribosome biogenesis GTPase / thiamine phosphate phosphatase: AEM42_06705.
Thiamin diphosphate => Thiamin monophosphate. Thiamin diphosphate + H2O <=> Thiamin monophosphate + Orthophosphate (R00615, EC 3.6.1.-). Catalysed by ribosome biogenesis GTPase / thiamine phosphate phosphatase: AEM42_06705.
Thiamin diphosphate => Thiamin triphosphate. Thiamin diphosphate + ADP <=> Thiamin triphosphate + AMP (R11319, EC 2.7.4.3). Catalysed by adenylate kinase: AEM42_05705.
D-Glyceraldehyde 3-phosphate + Pyruvate => 1-Deoxy-D-xylulose 5-phosphate. Pyruvate + D-Glyceraldehyde 3-phosphate <=> 1-Deoxy-D-xylulose 5-phosphate + CO2 (R05636, EC 2.2.1.7). Catalysed by 1-deoxy-D-xylulose-5-phosphate synthase: AEM42_15395.
[Enzyme]-cysteine + L-Cysteine => [Enzyme]-S-sulfanylcysteine. [Enzyme]-cysteine + L-Cysteine <=> [Enzyme]-S-sulfanylcysteine + L-Alanine (R07460, EC 2.8.1.7). Catalysed by cysteine desulfurase: AEM42_13530.
